# Taurine and hypotaurine metabolism - Streptococcus agalactiae GD201008-001 (serotype Ia)
KEGG pathway sgc00430
Organism: Streptococcus agalactiae GD201008-001 (serotype Ia) (Prokaryotes > Bacteria > Bacilli > Streptococcus)
Genes are placed on KEGG's reference pathway by orthology. The organism may not use every step.
Class: Metabolism > Metabolism of other amino acids

[Phosphate acetyltransferase-acetate kinase pathway, acetyl-CoA => acetate (module M00579, complete in this genome)]
1) Acetyl-CoA <=> Acetyl phosphate. Acetyl-CoA + Orthophosphate <=> CoA + Acetyl phosphate (R00230, EC 2.3.1.8). Catalysed by phosphate acetyltransferase: pta (A964_1063).
2) Acetyl phosphate <=> Acetate. ATP + Acetate <=> ADP + Acetyl phosphate (R00315, EC 2.7.2.1). Catalysed by acetate kinase: ackA (A964_0184).

[Modules complete in this genome]
- Phosphate acetyltransferase-acetate kinase pathway, acetyl-CoA => acetate (M00579)
